Pathway: Glycine, serine and threonine metabolism - Chlamydia trachomatis K/SotonK1
KEGG pathway ctrk00260
Organism: Chlamydia trachomatis K/SotonK1 (Prokaryotes > Bacteria > Chlamydiota > Chlamydia)
Derived from the reference map by orthology, which does not show that the pathway is active here.
Class: Metabolism > Amino acid metabolism

[Reactions]
- L-Aspartate => 4-Phospho-L-aspartate. ATP + L-Aspartate <=> ADP + 4-Phospho-L-aspartate (R00480, EC 2.7.2.4). Catalysed by aspartate kinase: SOTONK1_00380.
- 4-Phospho-L-aspartate => L-Aspartate 4-semialdehyde. L-Aspartate 4-semialdehyde + Orthophosphate + NADP+ <=> 4-Phospho-L-aspartate + NADPH + H+ (R02291, EC 1.2.1.11). Catalysed by aspartate-semialdehyde dehydrogenase: SOTONK1_00381.
- Glycine <=> L-Serine. 5,10-Methylenetetrahydrofolate + Glycine + H2O <=> Tetrahydrofolate + L-Serine (R00945, EC 2.1.2.1). Catalysed by glycine hydroxymethyltransferase: SOTONK1_00455.
- Dihydrolipoylprotein => Lipoylprotein. Dihydrolipoylprotein + NAD+ <=> Lipoylprotein + NADH + H+ (R03815, EC 1.8.1.4). Catalysed by dihydrolipoyl dehydrogenase: SOTONK1_00590.
- L-Serine => Phosphatidylserine. CDP-diacylglycerol + L-Serine <=> CMP + Phosphatidylserine (R01800, EC 2.7.8.8). Catalysed by CDP-diacylglycerol---serine O-phosphatidyltransferase: SOTONK1_00882.
- L-Serine => L-Tryptophan. L-Serine + Indoleglycerol phosphate <=> L-Tryptophan + D-Glyceraldehyde 3-phosphate + H2O (R02722, EC 4.2.1.20). Catalysed by tryptophan synthase alpha chain: SOTONK1_00173; tryptophan synthase beta chain: SOTONK1_00172.
- 2-Phospho-D-glycerate <=> 3-Phospho-D-glycerate (R01518, EC 5.4.2.11). Catalysed by 2,3-bisphosphoglycerate-dependent phosphoglycerate mutase: SOTONK1_00767.

[Other genes on the map]
- SOTONK1_00291: glycine cleavage system protein H [K02437]
